mCADHealthy (ssbio/Alveolar-Macrophage): Reactions with no subsystem (part 7 of 9)
Organism: an organism or community that the file does not name
3009 reactions.

1961. 'MAR08209'
   'MAM02040l[l]' + 'MAM02947l[l]' => 'MAM01679l[l]' + 'MAM02039l[l]' + 'MAM02946l[l]'  (cytosol)

1962. 'MAR08210'
   'MAM01679l[l]' + 'MAM02040l[l]' => 'MAM01430l[l]' + 'MAM01910l[l]'  (cytosol)

1963. 'MAR08211'
   'MAM01430l[l]' + 'MAM02040l[l]' => 'MAM02929l[l]' + 'MAM10005l[l]'  (cytosol)

1964. 'MAR01524'
   'MAM02039l[l]' + 'MAM03000l[l]' + 'MAM03106l[l]' => 'MAM03110l[l]' + 'MAM03395l[l]'  (cytosol)

1965. 'MAR01712'
   'MAM03395g[g]' <=> 'MAM03395l[l]'  (cytosol)

1966. 'MAR07101'
   'MAM02039l[l]' + 'MAM02125l[l]' => 'MAM02039c[c]' + 'MAM02125c[c]'  (cytosol)

1967. 'MAR08217'
   'MAM01694l[l]' + 'MAM02040l[l]' => 'MAM01679l[l]' + 'MAM01910l[l]'  (cytosol)

1968. 'MAR07501'
   'MAM01517l[l]' + 'MAM02040l[l]' => 'MAM00205l[l]' + 'MAM01524l[l]'  (cytosol)

1969. 'MAR07502'
   'MAM01524l[l]' + 'MAM02040l[l]' => 'MAM01519l[l]' + 'MAM02039l[l]' + 'MAM02946l[l]'  (cytosol)

1970. 'MAR07504'
   'MAM01519l[l]' + 'MAM02040l[l]' => 'MAM01520l[l]' + 'MAM02525l[l]'  (cytosol)

1971. 'MAR07505'
   'MAM01520l[l]' + 'MAM02040l[l]' => 'MAM01521l[l]' + 'MAM01973l[l]'  (cytosol)

1972. 'MAR07506'
   'MAM01521l[l]' + 'MAM02040l[l]' => 'MAM01522l[l]' + 'MAM02039l[l]' + 'MAM02946l[l]'  (cytosol)

1973. 'MAR07507'
   'MAM01522l[l]' + 'MAM02040l[l]' => 'MAM01523l[l]' + 'MAM02525l[l]'  (cytosol)

1974. 'MAR07503'
   'MAM01524l[l]' + 2 'MAM02040l[l]' => 'MAM01520l[l]' + 'MAM02039l[l]' + 'MAM02525l[l]' + 'MAM02946l[l]'  (cytosol)

1975. 'MAR07513'
   'MAM01525l[l]' + 'MAM02040l[l]' => 'MAM00205l[l]' + 'MAM01529l[l]'  (cytosol)

1976. 'MAR07514'
   'MAM01529l[l]' + 'MAM02040l[l]' => 'MAM01526l[l]' + 'MAM02039l[l]' + 'MAM02946l[l]'  (cytosol)

1977. 'MAR07516'
   'MAM01526l[l]' + 'MAM02040l[l]' => 'MAM01527l[l]' + 'MAM02525l[l]'  (cytosol)

1978. 'MAR07517'
   'MAM01527l[l]' + 'MAM02040l[l]' => 'MAM01528l[l]' + 'MAM02039l[l]' + 'MAM02946l[l]'  (cytosol)

1979. 'MAR07518'
   'MAM01528l[l]' + 'MAM02040l[l]' => 'MAM01521l[l]' + 'MAM02384l[l]'  (cytosol)

1980. 'MAR07515'
   'MAM01529l[l]' + 2 'MAM02040l[l]' => 'MAM01527l[l]' + 'MAM02039l[l]' + 'MAM02525l[l]' + 'MAM02946l[l]'  (cytosol)

1981. 'MAR07525'
   'MAM01533l[l]' + 'MAM02040l[l]' => 'MAM00205l[l]' + 'MAM01539l[l]'  (cytosol)

1982. 'MAR07526'
   'MAM01539l[l]' + 'MAM02040l[l]' => 'MAM01534l[l]' + 'MAM02039l[l]' + 'MAM02946l[l]'  (cytosol)

1983. 'MAR07528'
   'MAM01534l[l]' + 'MAM02040l[l]' => 'MAM01535l[l]' + 'MAM02525l[l]'  (cytosol)

1984. 'MAR07529'
   'MAM01535l[l]' + 'MAM02040l[l]' => 'MAM01536l[l]' + 'MAM01973l[l]'  (cytosol)

1985. 'MAR07530'
   'MAM01536l[l]' + 'MAM02040l[l]' => 'MAM01537l[l]' + 'MAM02039l[l]' + 'MAM02946l[l]'  (cytosol)

1986. 'MAR07532'
   'MAM01537l[l]' + 'MAM02040l[l]' => 'MAM01538l[l]' + 'MAM02525l[l]'  (cytosol)

1987. 'MAR07531'
   'MAM01536l[l]' + 2 'MAM02040l[l]' => 'MAM01538l[l]' + 'MAM02039l[l]' + 'MAM02525l[l]' + 'MAM02946l[l]'  (cytosol)

1988. 'MAR07527'
   'MAM01539l[l]' + 2 'MAM02040l[l]' => 'MAM01535l[l]' + 'MAM02039l[l]' + 'MAM02525l[l]' + 'MAM02946l[l]'  (cytosol)

1989. 'MAR07541'
   'MAM01543l[l]' + 'MAM02040l[l]' => 'MAM00205l[l]' + 'MAM01550l[l]'  (cytosol)

1990. 'MAR07542'
   'MAM01550l[l]' + 'MAM02040l[l]' => 'MAM01544l[l]' + 'MAM02039l[l]' + 'MAM02946l[l]'  (cytosol)

1991. 'MAR07544'
   'MAM01544l[l]' + 'MAM02040l[l]' => 'MAM01545l[l]' + 'MAM02525l[l]'  (cytosol)

1992. 'MAR07545'
   'MAM01545l[l]' + 'MAM02040l[l]' => 'MAM01546l[l]' + 'MAM02039l[l]' + 'MAM02946l[l]'  (cytosol)

1993. 'MAR07546'
   'MAM01546l[l]' + 'MAM02040l[l]' => 'MAM01547l[l]' + 'MAM01973l[l]'  (cytosol)

1994. 'MAR07547'
   'MAM01547l[l]' + 'MAM02040l[l]' => 'MAM01548l[l]' + 'MAM02039l[l]' + 'MAM02946l[l]'  (cytosol)

1995. 'MAR07549'
   'MAM01548l[l]' + 'MAM02040l[l]' => 'MAM01549l[l]' + 'MAM02525l[l]'  (cytosol)

1996. 'MAR07548'
   'MAM01547l[l]' + 2 'MAM02040l[l]' => 'MAM01549l[l]' + 'MAM02039l[l]' + 'MAM02525l[l]' + 'MAM02946l[l]'  (cytosol)

1997. 'MAR07543'
   'MAM01550l[l]' + 2 'MAM02040l[l]' => 'MAM01545l[l]' + 'MAM02039l[l]' + 'MAM02525l[l]' + 'MAM02946l[l]'  (cytosol)

1998. 'MAR04069'
   'MAM02040c[c]' + 'MAM02630c[c]' + 'MAM02816c[c]' => 'MAM02039c[c]' + 'MAM02041c[c]' + 'MAM02578c[c]' + 'MAM02814c[c]'  (cytosol)

1999. 'MAR00476'
   'MAM01371c[c]' + 'MAM02040c[c]' + 'MAM02684c[c]' => 'MAM01285c[c]' + 'MAM02039c[c]' + 'MAM02684e[e]' + 'MAM02751c[c]'  (cytosol)

2000. 'MAR04885'
   'MAM02040c[c]' <=> 'MAM02040e[e]'  (cytosol)

2001. 'MAR04179'
   'MAM01590e[e]' + 'MAM02040e[e]' => 'MAM01630e[e]' + 'MAM02751e[e]'  (cytosol)

2002. 'MAR02124'
   'MAM02040e[e]' + 'MAM01747e[e]' <=> 'MAM02039e[e]' + 'MAM02751e[e]' + 'MAM01752e[e]'  (cytosol)

2003. 'MAR06372'
   'MAM01307e[e]' + 'MAM02039e[e]' => 'MAM01307c[c]' + 'MAM02039c[c]'  (cytosol)

2004. 'MAR06373'
   'MAM02039e[e]' + 'MAM02770e[e]' => 'MAM02039c[c]' + 'MAM02770c[c]'  (cytosol)

2005. 'MAR05087'
   'MAM02770c[c]' => 'MAM02770e[e]'  (cytosol)

2006. 'MAR05322'
   'MAM02519e[e]' + 'MAM02770e[e]' => 'MAM02519c[c]' + 'MAM02770c[c]'  (cytosol)

2007. 'MAR05517'
   'MAM02471c[c]' + 'MAM02770e[e]' <=> 'MAM02471e[e]' + 'MAM02770c[c]'  (cytosol)

2008. 'MAR05324'
   'MAM02471e[e]' + 'MAM02519e[e]' => 'MAM02471c[c]' + 'MAM02519c[c]'  (cytosol)

2009. 'MAR05073'
   'MAM02471c[c]' => 'MAM02471e[e]'  (cytosol)

2010. 'MAR05516'
   'MAM02360c[c]' + 'MAM02471e[e]' <=> 'MAM02360e[e]' + 'MAM02471c[c]'  (cytosol)

2011. 'MAR05085'
   'MAM02360c[c]' <=> 'MAM02360e[e]'  (cytosol)

2012. 'MAR03042'
   2 'MAM02040e[e]' + 'MAM02318e[e]' <=> 'MAM02360e[e]' + 'MAM02724e[e]' + 'MAM02315e[e]'  (cytosol)

2013. 'MAR03043'
   'MAM02040e[e]' + 'MAM02318e[e]' <=> 'MAM02360e[e]' + 'MAM02316e[e]'  (cytosol)

2014. 'MAR03045'
   'MAM02040e[e]' + 'MAM02570e[e]' <=> 'MAM02360e[e]' + 'MAM02569e[e]'  (cytosol)

2015. 'MAR07151'
   'MAM01365c[c]' + 'MAM02039e[e]' + 'MAM02360e[e]' => 'MAM01365e[e]' + 'MAM02039c[c]' + 'MAM02360c[c]'  (cytosol)

2016. 'MAR06859'
   'MAM02354e[e]' + 'MAM02360c[c]' => 'MAM02354c[c]' + 'MAM02360e[e]'  (cytosol)

2017. 'MAR08542'
   2 'MAM02354c[c]' + 'MAM02630c[c]' => 2 'MAM02040c[c]' + 2 'MAM02356c[c]'  (cytosol)

2018. 'MAR05332'
   'MAM01371c[c]' + 'MAM01974c[c]' + 'MAM02040c[c]' => 'MAM01285c[c]' + 'MAM01974e[e]' + 'MAM02039c[c]' + 'MAM02751c[c]'  (cytosol)

2019. 'MAR05330'
   'MAM01974e[e]' + 'MAM02519e[e]' => 'MAM01974c[c]' + 'MAM02519c[c]'  (cytosol)

2020. 'MAR04931'
   'MAM01629e[e]' + 'MAM01974c[c]' => 'MAM01629c[c]' + 'MAM01974e[e]'  (cytosol)

2021. 'MAR08972'
   'MAM01974e[e]' + 'MAM02519e[e]' + 'MAM02770c[c]' => 'MAM01974c[c]' + 'MAM02519c[c]' + 'MAM02770e[e]'  (cytosol)

2022. 'MAR05536'
   'MAM02724c[c]' + 'MAM02770e[e]' <=> 'MAM02724e[e]' + 'MAM02770c[c]'  (cytosol)

2023. 'MAR05082'
   'MAM02724c[c]' <=> 'MAM02724e[e]'  (cytosol)

2024. 'MAR05319'
   'MAM02519e[e]' + 'MAM02724e[e]' => 'MAM02519c[c]' + 'MAM02724c[c]'  (cytosol)

2025. 'MAR08539'
   'MAM02630c[c]' + 'MAM02724c[c]' + 'MAM02978c[c]' => 'MAM00965c[c]' + 'MAM03101c[c]'  (cytosol)

2026. 'MAR08538'
   'MAM00965c[c]' => 'MAM01698c[c]' + 'MAM02040c[c]'  (cytosol)

2027. 'MAR07633'
   2 'MAM01371c[c]' + 2 'MAM02040c[c]' + 3 'MAM02124c[c]' => 2 'MAM01285c[c]' + 2 'MAM02039c[c]' + 3 'MAM02124e[e]' + 2 'MAM02751c[c]'  (cytosol)

2028. 'MAR04999'
   'MAM02124c[c]' <=> 'MAM02124e[e]'  (cytosol)

2029. 'MAR07634'
   3 'MAM01107c[c]' + 2 'MAM01371c[c]' + 2 'MAM02040c[c]' => 3 'MAM01107e[e]' + 2 'MAM01285c[c]' + 2 'MAM02039c[c]' + 2 'MAM02751c[c]'  (cytosol)

2030. 'MAR07635'
   3 'MAM01290c[c]' + 2 'MAM01371c[c]' + 2 'MAM02040c[c]' => 2 'MAM01285c[c]' + 3 'MAM01290e[e]' + 2 'MAM02039c[c]' + 2 'MAM02751c[c]'  (cytosol)

2031. 'MAR07636'
   2 'MAM01371c[c]' + 3 'MAM01736c[c]' + 2 'MAM02040c[c]' => 2 'MAM01285c[c]' + 3 'MAM01736e[e]' + 2 'MAM02039c[c]' + 2 'MAM02751c[c]'  (cytosol)

2032. 'MAR06732'
   'MAM01736c[c]' <=> 'MAM01736e[e]'  (cytosol)

2033. 'MAR06733'
   'MAM01736e[e]' + 2 'MAM02519e[e]' => 'MAM01736c[c]' + 2 'MAM02519c[c]'  (cytosol)

2034. 'MAR07689'
   'MAM01736c[c]' + 'MAM02682c[c]' => 'MAM01737c[c]' + 'MAM02039c[c]' + 'MAM02681c[c]'  (cytosol)

2035. 'MAR00334'
   'MAM01371c[c]' + 'MAM01736c[c]' + 'MAM02040c[c]' => 'MAM01285c[c]' + 'MAM01736e[e]' + 'MAM02039c[c]' + 'MAM02751c[c]'  (cytosol)

2036. 'MAR07637'
   2 'MAM01371c[c]' + 2 'MAM02040c[c]' + 3 'MAM02617c[c]' => 2 'MAM01285c[c]' + 2 'MAM02039c[c]' + 3 'MAM02617e[e]' + 2 'MAM02751c[c]'  (cytosol)

2037. 'MAR06241'
   'MAM02617c[c]' <=> 'MAM02617e[e]'  (cytosol)

2038. 'MAR06242'
   2 'MAM02519e[e]' + 'MAM02617e[e]' => 2 'MAM02519c[c]' + 'MAM02617c[c]'  (cytosol)

2039. 'MAR01555'
   'MAM01371c[c]' + 'MAM02040c[c]' + 'MAM02617c[c]' => 'MAM01285c[c]' + 'MAM02039c[c]' + 'MAM02617e[e]' + 'MAM02751c[c]'  (cytosol)

2040. 'MAR07650'
   'MAM01371c[c]' + 'MAM01786c[c]' + 'MAM02040c[c]' => 'MAM01285c[c]' + 'MAM01786e[e]' + 'MAM02039c[c]' + 'MAM02751c[c]'  (cytosol)

2041. 'MAR07651'
   'MAM01786e[e]' + 'MAM02046c[c]' => 'MAM01786c[c]' + 'MAM02046e[e]'  (cytosol)

2042. 'MAR09879'
   'MAM01371c[c]' + 'MAM01786e[e]' + 'MAM02040c[c]' => 'MAM01285c[c]' + 'MAM01786c[c]' + 'MAM02039c[c]' + 'MAM02751c[c]'  (cytosol)

2043. 'MAR07667'
   'MAM01371c[c]' + 'MAM01401e[e]' + 'MAM02040c[c]' + 2 'MAM02519e[e]' => 'MAM01285c[c]' + 'MAM01401c[c]' + 'MAM02039c[c]' + 2 'MAM02519c[c]' + 'MAM02751c[c]'  (cytosol)

2044. 'MAR07681'
   3 'MAM01260c[c]' + 2 'MAM01371c[c]' + 2 'MAM02040c[c]' => 3 'MAM01260e[e]' + 2 'MAM01285c[c]' + 2 'MAM02039c[c]' + 2 'MAM02751c[c]'  (cytosol)

2045. 'MAR08421'
   'MAM01260e[e]' + 'MAM02040e[e]' => 'MAM01252e[e]' + 'MAM01513e[e]' + 'MAM02039e[e]'  (cytosol)

2046. 'MAR04954'
   'MAM01513c[c]' <=> 'MAM01513e[e]'  (cytosol)

2047. 'MAR07734'
   'MAM01513e[e]' + 'MAM02519e[e]' => 'MAM01513c[c]' + 'MAM02519c[c]'  (cytosol)

2048. 'MAR07639'
   'MAM01641e[e]' + 'MAM02039e[e]' + 'MAM02200c[c]' + 3 'MAM02519e[e]' => 'MAM01641c[c]' + 'MAM02039c[c]' + 'MAM02200e[e]' + 3 'MAM02519c[c]'  (cytosol)

2049. 'MAR07640'
   'MAM01641c[c]' <=> 'MAM01641x[x]'  (cytosol)

2050. 'MAR08892'
   'MAM01371c[c]' + 'MAM02040c[c]' + 'MAM02200e[e]' => 'MAM01285c[c]' + 'MAM02039c[c]' + 'MAM02200c[c]' + 'MAM02751c[c]'  (cytosol)

2051. 'MAR06244'
   2 'MAM02200c[c]' + 2 'MAM02519e[e]' + 'MAM02897e[e]' => 2 'MAM02200e[e]' + 2 'MAM02519c[c]' + 'MAM02897c[c]'  (cytosol)

2052. 'MAR01444'
   'MAM01371c[c]' + 'MAM02040c[c]' + 'MAM02200e[e]' => 'MAM01285c[c]' + 'MAM02039e[e]' + 'MAM02200c[c]' + 'MAM02751c[c]'  (cytosol)

2053. 'MAR07666'
   'MAM01401e[e]' + 'MAM02039e[e]' => 'MAM01401c[c]' + 'MAM02039c[c]'  (cytosol)

2054. 'MAR07680'
   'MAM01626e[e]' + 2 'MAM02039e[e]' => 'MAM01626c[c]' + 2 'MAM02039c[c]'  (cytosol)

2055. 'MAR08075'
   'MAM00648e[e]' + 'MAM02039e[e]' => 'MAM00648c[c]' + 'MAM02039c[c]'  (cytosol)

2056. 'MAR08354'
   'MAM00970e[e]' + 'MAM02039e[e]' => 'MAM00970c[c]' + 'MAM02039c[c]'  (cytosol)

2057. 'MAR08364'
   'MAM01256e[e]' + 'MAM02039e[e]' => 'MAM01256c[c]' + 'MAM02039c[c]'  (cytosol)

2058. 'MAR08929'
   'MAM01742e[e]' + 'MAM02039e[e]' => 'MAM01742c[c]' + 'MAM02039c[c]'  (cytosol)

2059. 'MAR08988'
   'MAM01742c[c]' <=> 'MAM01742e[e]'  (cytosol)

2060. 'MAR00137'
   'MAM02039e[e]' + 'MAM02348c[c]' => 'MAM02039c[c]' + 'MAM02348e[e]'  (cytosol)

2061. 'MAR08676'
   'MAM02348c[c]' <=> 'MAM02348e[e]'  (cytosol)

2062. 'MAR08677'
   'MAM02348e[e]' + 'MAM02519e[e]' => 'MAM02348c[c]' + 'MAM02519c[c]'  (cytosol)

2063. 'MAR02685'
   'MAM01777m[m]' + 'MAM02348c[c]' <=> 'MAM01777c[c]' + 'MAM02348m[m]'  (cytosol)

2064. 'MAR02686'
   'MAM00007m[m]' + 'MAM02348m[m]' <=> 'MAM01597m[m]' + 'MAM01777m[m]'  (cytosol)

2065. 'MAR02689'
   'MAM01236m[m]' + 'MAM02348m[m]' <=> 'MAM01597m[m]' + 'MAM01775m[m]'  (cytosol)

2066. 'MAR02707'
   'MAM00016m[m]' + 'MAM02348m[m]' <=> 'MAM01597m[m]' + 'MAM01727m[m]'  (cytosol)

2067. 'MAR02713'
   'MAM01597m[m]' + 'MAM02637m[m]' <=> 'MAM02348m[m]' + 'MAM02390m[m]'  (cytosol)

2068. 'MAR02688'
   'MAM01775m[m]' + 'MAM02348c[c]' <=> 'MAM01775c[c]' + 'MAM02348m[m]'  (cytosol)

2069. 'MAR02706'
   'MAM01727m[m]' + 'MAM02348c[c]' <=> 'MAM01727c[c]' + 'MAM02348m[m]'  (cytosol)

2070. 'MAR02712'
   'MAM02348c[c]' + 'MAM02637m[m]' <=> 'MAM02348m[m]' + 'MAM02637c[c]'  (cytosol)

2071. 'MAR02731'
   'MAM01723m[m]' + 'MAM02348c[c]' <=> 'MAM01723c[c]' + 'MAM02348m[m]'  (cytosol)

2072. 'MAR02732'
   'MAM00095m[m]' + 'MAM02348m[m]' <=> 'MAM01597m[m]' + 'MAM01723m[m]'  (cytosol)

2073. 'MAR02745'
   'MAM01597m[m]' + 'MAM02388m[m]' => 'MAM02348m[m]' + 'MAM02391m[m]'  (cytosol)

2074. 'MAR02744'
   'MAM02348c[c]' + 'MAM02388m[m]' <=> 'MAM02348m[m]' + 'MAM02388c[c]'  (cytosol)

2075. 'MAR02753'
   'MAM01774m[m]' + 'MAM02348c[c]' <=> 'MAM01774c[c]' + 'MAM02348m[m]'  (cytosol)

2076. 'MAR00252'
   'MAM01774c[c]' <=> 'MAM01774m[m]'  (cytosol)

2077. 'MAR02754'
   'MAM01597m[m]' + 'MAM01774m[m]' <=> 'MAM01697m[m]' + 'MAM02348m[m]'  (cytosol)

2078. 'MAR00874'
   'MAM01597m[m]' + 'MAM01697m[m]' + 'MAM01802m[m]' + 'MAM02040m[m]' + 'MAM02552m[m]' => 'MAM01261m[m]' + 'MAM01803m[m]' + 'MAM01934m[m]' + 'MAM02039m[m]' + 'MAM02553m[m]'  (cytosol)

2079. 'MAR00799'
   5 'MAM01597m[m]' + 'MAM01934m[m]' + 5 'MAM02040m[m]' + 5 'MAM02552m[m]' + 2 'MAM02630m[m]' => 5 'MAM01261m[m]' + 5 'MAM02039m[m]' + 2 'MAM02041m[m]' + 5 'MAM02553m[m]' + 'MAM02644m[m]'  (cytosol)

2080. 'MAR03982'
   2 'MAM02041m[m]' => 2 'MAM02040m[m]' + 'MAM02630m[m]'  (cytosol)

2081. 'MAR03408'
   'MAM00116m[m]' + 8 'MAM01597m[m]' + 7 'MAM01802m[m]' + 8 'MAM02040m[m]' + 8 'MAM02552m[m]' => 9 'MAM01261m[m]' + 7 'MAM01803m[m]' + 8 'MAM02039m[m]' + 8 'MAM02553m[m]'  (cytosol)

2082. 'MAR03411'
   'MAM01236m[m]' + 9 'MAM01597m[m]' + 8 'MAM01802m[m]' + 9 'MAM02040m[m]' + 9 'MAM02552m[m]' => 10 'MAM01261m[m]' + 8 'MAM01803m[m]' + 9 'MAM02039m[m]' + 9 'MAM02553m[m]'  (cytosol)

2083. 'MAR03421'
   'MAM00119m[m]' + 10 'MAM01597m[m]' + 6 'MAM01802m[m]' + 10 'MAM02040m[m]' + 10 'MAM02552m[m]' => 11 'MAM01261m[m]' + 6 'MAM01803m[m]' + 10 'MAM02039m[m]' + 10 'MAM02553m[m]'  (cytosol)

2084. 'MAR03423'
   'MAM00009m[m]' + 9 'MAM01597m[m]' + 7 'MAM01802m[m]' + 9 'MAM02040m[m]' + 9 'MAM02552m[m]' => 10 'MAM01261m[m]' + 7 'MAM01803m[m]' + 9 'MAM02039m[m]' + 9 'MAM02553m[m]'  (cytosol)

2085. 'MAR03426'
   8 'MAM01597m[m]' + 5 'MAM01802m[m]' + 8 'MAM02040m[m]' + 'MAM02390m[m]' + 8 'MAM02552m[m]' => 9 'MAM01261m[m]' + 5 'MAM01803m[m]' + 8 'MAM02039m[m]' + 8 'MAM02553m[m]'  (cytosol)

2086. 'MAR03429'
   'MAM00121m[m]' + 10 'MAM01597m[m]' + 5 'MAM01802m[m]' + 10 'MAM02040m[m]' + 10 'MAM02552m[m]' => 11 'MAM01261m[m]' + 5 'MAM01803m[m]' + 10 'MAM02039m[m]' + 10 'MAM02553m[m]'  (cytosol)

2087. 'MAR03430'
   'MAM00095m[m]' + 10 'MAM01597m[m]' + 4 'MAM01802m[m]' + 10 'MAM02040m[m]' + 10 'MAM02552m[m]' => 11 'MAM01261m[m]' + 4 'MAM01803m[m]' + 10 'MAM02039m[m]' + 10 'MAM02553m[m]'  (cytosol)

2088. 'MAR04888'
   'MAM02040c[c]' <=> 'MAM02040m[m]'  (cytosol)

2089. 'MAR00091'
   'MAM02040m[m]' + 'MAM01400m[m]' => 'MAM02426m[m]' + 'MAM01401m[m]'  (cytosol)

2090. 'MAR00755'
   6 'MAM01597m[m]' + 6 'MAM01802m[m]' + 6 'MAM02040m[m]' + 6 'MAM02552m[m]' + 'MAM02689m[m]' => 6 'MAM01261m[m]' + 6 'MAM01803m[m]' + 6 'MAM02039m[m]' + 6 'MAM02553m[m]' + 'MAM02774m[m]'  (cytosol)

2091. 'MAR00772'
   4 'MAM01597m[m]' + 3 'MAM01802m[m]' + 4 'MAM02040m[m]' + 4 'MAM02552m[m]' + 'MAM02677m[m]' => 4 'MAM01261m[m]' + 3 'MAM01803m[m]' + 4 'MAM02039m[m]' + 4 'MAM02553m[m]' + 'MAM02644m[m]'  (cytosol)

2092. 'MAR00774'
   7 'MAM01597m[m]' + 7 'MAM01802m[m]' + 7 'MAM02040m[m]' + 'MAM02101m[m]' + 7 'MAM02552m[m]' => 7 'MAM01261m[m]' + 7 'MAM01803m[m]' + 7 'MAM02039m[m]' + 7 'MAM02553m[m]' + 'MAM02774m[m]'  (cytosol)

2093. 'MAR00780'
   5 'MAM01597m[m]' + 4 'MAM01802m[m]' + 5 'MAM02040m[m]' + 5 'MAM02552m[m]' + 'MAM03791m[m]' => 5 'MAM01261m[m]' + 4 'MAM01803m[m]' + 5 'MAM02039m[m]' + 5 'MAM02553m[m]' + 'MAM02644m[m]'  (cytosol)

2094. 'MAR00784'
   5 'MAM01597m[m]' + 4 'MAM01802m[m]' + 5 'MAM02040m[m]' + 5 'MAM02552m[m]' + 'MAM02647m[m]' => 5 'MAM01261m[m]' + 4 'MAM01803m[m]' + 5 'MAM02039m[m]' + 5 'MAM02553m[m]' + 'MAM02644m[m]'  (cytosol)

2095. 'MAR00785'
   5 'MAM01597m[m]' + 3 'MAM01802m[m]' + 5 'MAM02040m[m]' + 'MAM02391m[m]' + 5 'MAM02552m[m]' => 5 'MAM01261m[m]' + 3 'MAM01803m[m]' + 5 'MAM02039m[m]' + 5 'MAM02553m[m]' + 'MAM02644m[m]'  (cytosol)

2096. 'MAR00788'
   'MAM00106m[m]' + 5 'MAM01597m[m]' + 3 'MAM01802m[m]' + 5 'MAM02040m[m]' + 5 'MAM02552m[m]' => 5 'MAM01261m[m]' + 3 'MAM01803m[m]' + 5 'MAM02039m[m]' + 5 'MAM02553m[m]' + 'MAM02644m[m]'  (cytosol)

2097. 'MAR00789'
   5 'MAM01597m[m]' + 2 'MAM01802m[m]' + 5 'MAM02040m[m]' + 'MAM02390m[m]' + 5 'MAM02552m[m]' => 5 'MAM01261m[m]' + 2 'MAM01803m[m]' + 5 'MAM02039m[m]' + 5 'MAM02553m[m]' + 'MAM02644m[m]'  (cytosol)

2098. 'MAR00818'
   'MAM00108m[m]' + 5 'MAM01597m[m]' + 'MAM01802m[m]' + 5 'MAM02040m[m]' + 5 'MAM02552m[m]' => 5 'MAM01261m[m]' + 'MAM01803m[m]' + 5 'MAM02039m[m]' + 5 'MAM02553m[m]' + 'MAM02644m[m]'  (cytosol)

2099. 'MAR00916'
   'MAM01364m[m]' + 9 'MAM01597m[m]' + 5 'MAM01802m[m]' + 9 'MAM02040m[m]' + 9 'MAM02552m[m]' => 10 'MAM01261m[m]' + 5 'MAM01803m[m]' + 9 'MAM02039m[m]' + 9 'MAM02553m[m]'  (cytosol)

2100. 'MAR00922'
   'MAM00125m[m]' + 'MAM01597m[m]' + 'MAM01802m[m]' + 'MAM02040m[m]' + 'MAM02552m[m]' => 'MAM00108m[m]' + 'MAM01261m[m]' + 'MAM01803m[m]' + 'MAM02039m[m]' + 'MAM02553m[m]'  (cytosol)

2101. 'MAR05365'
   'MAM00108m[m]' + 'MAM01597m[m]' + 'MAM01802m[m]' + 'MAM02040m[m]' + 'MAM02552m[m]' => 'MAM01261m[m]' + 'MAM01803m[m]' + 'MAM02039m[m]' + 'MAM02553m[m]' + 'MAM03273m[m]'  (cytosol)

2102. 'MAR05298'
   'MAM01802m[m]' + 'MAM03273m[m]' => 'MAM01803m[m]' + 'MAM03656m[m]'  (cytosol)

2103. 'MAR00923'
   'MAM00103m[m]' + 'MAM01597m[m]' + 'MAM02040m[m]' + 'MAM02552m[m]' => 'MAM00108m[m]' + 'MAM01261m[m]' + 'MAM02039m[m]' + 'MAM02553m[m]'  (cytosol)

2104. 'MAR00930'
   'MAM00119m[m]' + 'MAM01597m[m]' + 'MAM01802m[m]' + 'MAM02040m[m]' + 'MAM02552m[m]' => 'MAM01261m[m]' + 'MAM01364m[m]' + 'MAM01803m[m]' + 'MAM02039m[m]' + 'MAM02553m[m]'  (cytosol)

2105. 'MAR02758'
   'MAM01363m[m]' + 'MAM01597m[m]' <=> 'MAM01364m[m]' + 'MAM02348m[m]'  (cytosol)

2106. 'MAR02757'
   'MAM01363m[m]' + 'MAM02348c[c]' <=> 'MAM01363c[c]' + 'MAM02348m[m]'  (cytosol)

2107. 'MAR00111'
   'MAM01363c[c]' <=> 'MAM01363m[m]'  (cytosol)

2108. 'MAR02760'
   'MAM02348c[c]' + 'MAM02636m[m]' <=> 'MAM02348m[m]' + 'MAM02636c[c]'  (cytosol)

2109. 'MAR02761'
   'MAM00119m[m]' + 'MAM02348m[m]' <=> 'MAM01597m[m]' + 'MAM02636m[m]'  (cytosol)

2110. 'MAR02770'
   'MAM00009m[m]' + 'MAM02348m[m]' <=> 'MAM01597m[m]' + 'MAM01770m[m]'  (cytosol)

2111. 'MAR00109'
   'MAM01597m[m]' + 'MAM02639m[m]' <=> 'MAM02348m[m]' + 'MAM02647m[m]'  (cytosol)

2112. 'MAR02769'
   'MAM01770m[m]' + 'MAM02348c[c]' <=> 'MAM01770c[c]' + 'MAM02348m[m]'  (cytosol)

2113. 'MAR01489'
   'MAM01597m[m]' + 'MAM03727m[m]' <=> 'MAM02348m[m]' + 'MAM02390m[m]'  (cytosol)

2114. 'MAR01736'
   'MAM01597m[m]' + 'MAM00133m[m]' <=> 'MAM02348m[m]' + 'MAM00134m[m]'  (cytosol)

2115. 'MAR01757'
   'MAM01597m[m]' + 'MAM00109m[m]' <=> 'MAM02348m[m]' + 'MAM00110m[m]'  (cytosol)

2116. 'MAR01773'
   'MAM01597m[m]' + 'MAM00130m[m]' <=> 'MAM02348m[m]' + 'MAM00131m[m]'  (cytosol)

2117. 'MAR06600'
   'MAM01597m[m]' + 'MAM03790m[m]' <=> 'MAM02348m[m]' + 'MAM03791m[m]'  (cytosol)

2118. 'MAR05345'
   'MAM01597m[m]' + 'MAM01802m[m]' + 'MAM02040m[m]' + 'MAM02552m[m]' + 'MAM03791m[m]' => 'MAM01261m[m]' + 'MAM01803m[m]' + 'MAM02039m[m]' + 'MAM02553m[m]' + 'MAM02677m[m]'  (cytosol)

2119. 'MAR05188'
   'MAM01597m[m]' + 'MAM01802m[m]' + 'MAM02040m[m]' + 'MAM02552m[m]' + 'MAM02677m[m]' => 'MAM01261m[m]' + 'MAM01803m[m]' + 'MAM02039m[m]' + 'MAM02553m[m]' + 'MAM03972m[m]'  (cytosol)

2120. 'MAR05111'
   'MAM01597m[m]' + 'MAM01802m[m]' + 'MAM02040m[m]' + 'MAM02552m[m]' + 'MAM03972m[m]' => 'MAM01261m[m]' + 'MAM01803m[m]' + 'MAM02039m[m]' + 'MAM02553m[m]' + 'MAM03539m[m]'  (cytosol)

2121. 'MAR05044'
   'MAM01597m[m]' + 'MAM01802m[m]' + 'MAM02040m[m]' + 'MAM02552m[m]' + 'MAM03539m[m]' => 'MAM01261m[m]' + 'MAM01803m[m]' + 'MAM02039m[m]' + 'MAM02553m[m]' + 'MAM03035m[m]'  (cytosol)

2122. 'MAR05120'
   'MAM01802m[m]' + 'MAM02040m[m]' + 'MAM03972m[m]' => 'MAM01803m[m]' + 'MAM03263m[m]'  (cytosol)

2123. 'MAR04566'
   'MAM03263m[m]' <=> 'MAM03263c[c]'  (cytosol)

2124. 'MAR05190'
   'MAM01802m[m]' + 'MAM02040m[m]' + 'MAM02677m[m]' => 'MAM01803m[m]' + 'MAM03216m[m]'  (cytosol)

2125. 'MAR06493'
   'MAM03216m[m]' <=> 'MAM03216c[c]'  (cytosol)

2126. 'MAR05359'
   'MAM01597m[m]' + 'MAM01802m[m]' + 'MAM02040m[m]' + 'MAM02390m[m]' + 'MAM02552m[m]' => 'MAM01261m[m]' + 'MAM01803m[m]' + 'MAM02039m[m]' + 'MAM02553m[m]' + 'MAM03658m[m]'  (cytosol)

2127. 'MAR05194'
   'MAM01597m[m]' + 'MAM01802m[m]' + 'MAM02040m[m]' + 'MAM02552m[m]' + 'MAM03658m[m]' => 'MAM01261m[m]' + 'MAM01803m[m]' + 'MAM02039m[m]' + 'MAM02553m[m]' + 'MAM03288m[m]'  (cytosol)

2128. 'MAR05177'
   'MAM01597m[m]' + 'MAM01802m[m]' + 'MAM02040m[m]' + 'MAM02552m[m]' + 'MAM03288m[m]' => 'MAM01261m[m]' + 'MAM01803m[m]' + 'MAM02039m[m]' + 'MAM02553m[m]' + 'MAM03211m[m]'  (cytosol)

2129. 'MAR05090'
   'MAM03211m[m]' => 'MAM03172m[m]'  (cytosol)

2130. 'MAR05083'
   'MAM01597m[m]' + 'MAM02040m[m]' + 'MAM02552m[m]' + 'MAM03172m[m]' => 'MAM01261m[m]' + 'MAM02039m[m]' + 'MAM02553m[m]' + 'MAM03542m[m]'  (cytosol)

2131. 'MAR04978'
   'MAM01802m[m]' + 'MAM03542m[m]' => 'MAM01803m[m]' + 'MAM03545m[m]'  (cytosol)

2132. 'MAR00965'
   'MAM00093m[m]' + 'MAM01597m[m]' + 'MAM02040m[m]' + 'MAM02552m[m]' + 'MAM02630m[m]' => 'MAM00103m[m]' + 'MAM01261m[m]' + 'MAM02039m[m]' + 'MAM02041m[m]' + 'MAM02553m[m]'  (cytosol)

2133. 'MAR00970'
   'MAM00095m[m]' + 'MAM01597m[m]' + 'MAM02040m[m]' + 'MAM02552m[m]' => 'MAM00103m[m]' + 'MAM01261m[m]' + 'MAM02039m[m]' + 'MAM02553m[m]'  (cytosol)

2134. 'MAR02381'
   'MAM00893m[m]' + 'MAM01597m[m]' => 'MAM01261m[m]' + 'MAM02677m[m]'  (cytosol)

2135. 'MAR03273'
   'MAM01371m[m]' + 'MAM01597m[m]' + 'MAM02675m[m]' => 'MAM01334m[m]' + 'MAM02677m[m]' + 'MAM02759m[m]'  (cytosol)

2136. 'MAR03801'
   'MAM01151m[m]' + 'MAM01371m[m]' + 'MAM01597m[m]' => 'MAM01120m[m]' + 'MAM01334m[m]' + 'MAM02759m[m]'  (cytosol)

2137. 'MAR03846'
   'MAM00252m[m]' + 'MAM01371m[m]' + 'MAM01597m[m]' => 'MAM00258m[m]' + 'MAM01334m[m]' + 'MAM02759m[m]'  (cytosol)

2138. 'MAR04984'
   'MAM01597m[m]' + 'MAM02040m[m]' + 'MAM02552m[m]' + 'MAM02830m[m]' => 'MAM01261m[m]' + 'MAM02039m[m]' + 'MAM02553m[m]' + 'MAM03794m[m]'  (cytosol)

2139. 'MAR06320'
   'MAM01597m[m]' + 'MAM01802m[m]' + 'MAM02040m[m]' + 'MAM02552m[m]' + 'MAM03794m[m]' => 'MAM01261m[m]' + 'MAM01803m[m]' + 'MAM02039m[m]' + 'MAM02553m[m]' + 'MAM03659m[m]'  (cytosol)

2140. 'MAR06281'
   'MAM03659m[m]' => 'MAM00053m[m]'  (cytosol)

2141. 'MAR06279'
   'MAM00053m[m]' + 'MAM01597m[m]' + 'MAM02040m[m]' + 'MAM02552m[m]' => 'MAM01261m[m]' + 'MAM01412m[m]' + 'MAM02039m[m]' + 'MAM02553m[m]'  (cytosol)

2142. 'MAR05024'
   'MAM01597m[m]' + 'MAM01650m[m]' + 'MAM01802m[m]' + 'MAM02040m[m]' + 'MAM02552m[m]' => 'MAM01261m[m]' + 'MAM01803m[m]' + 'MAM02039m[m]' + 'MAM02553m[m]' + 'MAM02644m[m]'  (cytosol)

2143. 'MAR05030'
   'MAM01597m[m]' + 'MAM01802m[m]' + 'MAM02040m[m]' + 'MAM02552m[m]' + 'MAM03116m[m]' => 'MAM01261m[m]' + 'MAM01803m[m]' + 'MAM02039m[m]' + 'MAM02553m[m]' + 'MAM02616m[m]'  (cytosol)

2144. 'MAR06347'
   'MAM01597m[m]' + 'MAM01802m[m]' + 'MAM02040m[m]' + 'MAM02552m[m]' + 'MAM02616m[m]' => 'MAM01261m[m]' + 'MAM01803m[m]' + 'MAM02039m[m]' + 'MAM02107m[m]' + 'MAM02553m[m]'  (cytosol)

2145. 'MAR06319'
   'MAM01597m[m]' + 'MAM01802m[m]' + 'MAM02040m[m]' + 'MAM02107m[m]' + 'MAM02552m[m]' => 'MAM01261m[m]' + 'MAM01803m[m]' + 'MAM02039m[m]' + 'MAM02553m[m]' + 'MAM02694m[m]'  (cytosol)

2146. 'MAR05988'
   'MAM01597m[m]' + 'MAM01802m[m]' + 'MAM02040m[m]' + 'MAM02552m[m]' + 'MAM02694m[m]' => 'MAM01261m[m]' + 'MAM01803m[m]' + 'MAM02039m[m]' + 'MAM02553m[m]' + 'MAM02774m[m]'  (cytosol)

2147. 'MAR05072'
   'MAM01597m[m]' + 'MAM02040m[m]' + 'MAM02552m[m]' + 'MAM02698m[m]' => 'MAM00980m[m]' + 'MAM01261m[m]' + 'MAM02039m[m]' + 'MAM02553m[m]'  (cytosol)

2148. 'MAR04003'
   'MAM00980m[m]' + 'MAM02630m[m]' => 'MAM00678m[m]' + 'MAM02041m[m]'  (cytosol)

2149. 'MAR05110'
   'MAM01597m[m]' + 'MAM01802m[m]' + 'MAM02040m[m]' + 'MAM02552m[m]' + 'MAM03050m[m]' => 'MAM01261m[m]' + 'MAM01803m[m]' + 'MAM02039m[m]' + 'MAM02553m[m]' + 'MAM03116m[m]'  (cytosol)

2150. 'MAR05123'
   'MAM01597m[m]' + 'MAM01802m[m]' + 'MAM02040m[m]' + 'MAM02552m[m]' + 'MAM03978m[m]' => 'MAM01261m[m]' + 'MAM01803m[m]' + 'MAM02039m[m]' + 'MAM02553m[m]' + 'MAM03203m[m]'  (cytosol)

2151. 'MAR05075'
   'MAM03203m[m]' => 'MAM02698m[m]'  (cytosol)

2152. 'MAR05185'
   'MAM01597m[m]' + 'MAM01802m[m]' + 'MAM02040m[m]' + 'MAM02552m[m]' + 'MAM02689m[m]' => 'MAM01261m[m]' + 'MAM01803m[m]' + 'MAM02039m[m]' + 'MAM02553m[m]' + 'MAM03050m[m]'  (cytosol)

2153. 'MAR05191'
   'MAM01597m[m]' + 'MAM01802m[m]' + 'MAM02040m[m]' + 'MAM02552m[m]' + 'MAM03650m[m]' => 'MAM01261m[m]' + 'MAM01803m[m]' + 'MAM02039m[m]' + 'MAM02553m[m]' + 'MAM03978m[m]'  (cytosol)

2154. 'MAR05343'
   'MAM01597m[m]' + 'MAM01802m[m]' + 'MAM02040m[m]' + 'MAM02101m[m]' + 'MAM02552m[m]' => 'MAM01261m[m]' + 'MAM01803m[m]' + 'MAM02039m[m]' + 'MAM02553m[m]' + 'MAM02689m[m]'  (cytosol)

2155. 'MAR05356'
   'MAM01597m[m]' + 'MAM01802m[m]' + 'MAM02040m[m]' + 'MAM02391m[m]' + 'MAM02552m[m]' => 'MAM01261m[m]' + 'MAM01803m[m]' + 'MAM02039m[m]' + 'MAM02553m[m]' + 'MAM03650m[m]'  (cytosol)

2156. 'MAR05358'
   'MAM01597m[m]' + 'MAM01802m[m]' + 'MAM01934m[m]' + 'MAM02040m[m]' + 'MAM02552m[m]' => 'MAM01261m[m]' + 'MAM01803m[m]' + 'MAM02039m[m]' + 'MAM02553m[m]' + 'MAM03274m[m]'  (cytosol)

2157. 'MAR05195'
   'MAM01802m[m]' + 'MAM03274m[m]' => 'MAM01803m[m]' + 'MAM03653m[m]'  (cytosol)

2158. 'MAR05360'
   'MAM01597m[m]' + 'MAM02040m[m]' + 'MAM02552m[m]' + 'MAM03194m[m]' => 'MAM01261m[m]' + 'MAM02039m[m]' + 'MAM02553m[m]' + 'MAM03274m[m]'  (cytosol)

2159. 'MAR05369'
   'MAM01597m[m]' + 'MAM02040m[m]' + 'MAM02552m[m]' + 'MAM03195m[m]' => 'MAM01261m[m]' + 'MAM02039m[m]' + 'MAM02553m[m]' + 'MAM03273m[m]'  (cytosol)

2160. 'MAR05373'
   'MAM01597m[m]' + 'MAM01802m[m]' + 'MAM02040m[m]' + 'MAM02552m[m]' + 'MAM03571m[m]' => 'MAM01261m[m]' + 'MAM01803m[m]' + 'MAM02039m[m]' + 'MAM02553m[m]' + 'MAM03254m[m]'  (cytosol)

2161. 'MAR05367'
   'MAM03254m[m]' => 'MAM03194m[m]'  (cytosol)

2162. 'MAR05376'
   'MAM01597m[m]' + 'MAM01802m[m]' + 'MAM02040m[m]' + 'MAM02552m[m]' + 'MAM03284m[m]' => 'MAM01261m[m]' + 'MAM01803m[m]' + 'MAM02039m[m]' + 'MAM02553m[m]' + 'MAM03255m[m]'  (cytosol)

2163. 'MAR05370'
   'MAM03255m[m]' => 'MAM03195m[m]'  (cytosol)

2164. 'MAR06407'
   'MAM01597m[m]' + 'MAM02040m[m]' + 'MAM02552m[m]' + 'MAM03966m[m]' => 'MAM01261m[m]' + 'MAM02039m[m]' + 'MAM02553m[m]' + 'MAM03969m[m]'  (cytosol)

2165. 'MAR06378'
   'MAM01802m[m]' + 'MAM03969m[m]' => 'MAM01803m[m]' + 'MAM03522m[m]'  (cytosol)

2166. 'MAR06437'
   'MAM01597m[m]' + 'MAM01802m[m]' + 'MAM02040m[m]' + 'MAM02552m[m]' + 'MAM04041m[m]' => 'MAM01261m[m]' + 'MAM01803m[m]' + 'MAM02039m[m]' + 'MAM02553m[m]' + 'MAM03967m[m]'  (cytosol)

2167. 'MAR06418'
   'MAM03967m[m]' => 'MAM03966m[m]'  (cytosol)

2168. 'MAR06449'
   'MAM01597m[m]' + 'MAM01802m[m]' + 'MAM02040m[m]' + 'MAM02552m[m]' + 'MAM03982m[m]' => 'MAM01261m[m]' + 'MAM01803m[m]' + 'MAM02039m[m]' + 'MAM02553m[m]' + 'MAM04041m[m]'  (cytosol)

2169. 'MAR05176'
   'MAM01802m[m]' + 'MAM02040m[m]' + 'MAM04041m[m]' => 'MAM01803m[m]' + 'MAM03267m[m]'  (cytosol)

2170. 'MAR04578'
   'MAM03267m[m]' <=> 'MAM03267c[c]'  (cytosol)

2171. 'MAR06452'
   'MAM00106m[m]' + 'MAM01597m[m]' + 'MAM01802m[m]' + 'MAM02040m[m]' + 'MAM02552m[m]' => 'MAM01261m[m]' + 'MAM01803m[m]' + 'MAM02039m[m]' + 'MAM02553m[m]' + 'MAM03982m[m]'  (cytosol)

2172. 'MAR05192'
   'MAM01802m[m]' + 'MAM02040m[m]' + 'MAM03982m[m]' => 'MAM01803m[m]' + 'MAM03265m[m]'  (cytosol)

2173. 'MAR04616'
   'MAM03265m[m]' <=> 'MAM03265c[c]'  (cytosol)

2174. 'MAR00064'
   'MAM02636c[c]' <=> 'MAM02636m[m]'  (cytosol)

2175. 'MAR01586'
   'MAM02040m[m]' + 'MAM02684m[m]' => 'MAM01513m[m]' + 'MAM02039m[m]' + 'MAM02728m[m]'  (cytosol)

2176. 'MAR03379'
   'MAM02040m[m]' + 'MAM03361m[m]' <=> 'MAM03350m[m]'  (cytosol)

2177. 'MAR05181'
   'MAM01802m[m]' + 'MAM02040m[m]' + 'MAM02495m[m]' => 'MAM00178m[m]' + 'MAM01803m[m]'  (cytosol)

2178. 'MAR06586'
   'MAM00178m[m]' <=> 'MAM00178c[c]'  (cytosol)

2179. 'MAR05329'
   'MAM01802m[m]' + 'MAM02040m[m]' + 'MAM02678m[m]' => 'MAM01803m[m]' + 'MAM03218m[m]'  (cytosol)

2180. 'MAR06491'
   'MAM03218m[m]' <=> 'MAM03218c[c]'  (cytosol)

2181. 'MAR05357'
   'MAM01802m[m]' + 'MAM02040m[m]' + 'MAM02391m[m]' => 'MAM01803m[m]' + 'MAM03249m[m]'  (cytosol)

2182. 'MAR06688'
   'MAM03249m[m]' <=> 'MAM03249c[c]'  (cytosol)

2183. 'MAR05371'
   'MAM01802m[m]' + 'MAM02040m[m]' + 'MAM02941m[m]' => 'MAM01803m[m]' + 'MAM03230m[m]'  (cytosol)

2184. 'MAR06528'
   'MAM03230m[m]' <=> 'MAM03230c[c]'  (cytosol)

2185. 'MAR01487'
   'MAM02388c[c]' <=> 'MAM02388m[m]'  (cytosol)

2186. 'MAR02590'
   'MAM02348c[c]' => 'MAM02348m[m]'  (cytosol)

2187. 'MAR09875'
   'MAM01442e[e]' + 'MAM02348e[e]' + 2 'MAM02519e[e]' => 'MAM01442c[c]' + 'MAM02348c[c]' + 2 'MAM02519c[c]'  (cytosol)

2188. 'MAR02125'
   'MAM02040e[e]' + 'MAM01753e[e]' <=> 'MAM02039e[e]' + 'MAM02751e[e]' + 'MAM01747e[e]'  (cytosol)

2189. 'MAR02186'
   3 'MAM02040e[e]' + 'MAM01155e[e]' <=> 'MAM01704e[e]' + 2 'MAM02039e[e]' + 3 'MAM02751e[e]'  (cytosol)

2190. 'MAR02198'
   4 'MAM02039e[e]' + 'MAM03127e[e]' <=> 4 'MAM01596e[e]' + 'MAM01605e[e]'  (cytosol)

2191. 'MAR02494'
   'MAM02039e[e]' + 'MAM02444e[e]' + 'MAM01773e[e]' => 'MAM01596e[e]' + 'MAM01597e[e]' + 'MAM00866e[e]'  (cytosol)

2192. 'MAR02958'
   'MAM02040e[e]' + 'MAM00570e[e]' <=> 'MAM02039e[e]' + 'MAM00921e[e]'  (cytosol)

2193. 'MAR03140'
   'MAM01442e[e]' + 'MAM02039e[e]' + 'MAM02041e[e]' <=> 'MAM02040e[e]' + 'MAM02156e[e]'  (cytosol)

2194. 'MAR04061'
   'MAM02040e[e]' + 'MAM03130e[e]' => 'MAM02039e[e]' + 'MAM02751e[e]' + 'MAM03106e[e]'  (cytosol)

2195. 'MAR03147'
   'MAM02039e[e]' + 'MAM02588e[e]' + 'MAM02156e[e]' <=> 'MAM02040e[e]' + 'MAM02591e[e]'  (cytosol)

2196. 'MAR04136'
   'MAM02034e[e]' + 'MAM02040e[e]' => 'MAM01948e[e]' + 'MAM02039e[e]' + 'MAM02751e[e]'  (cytosol)

2197. 'MAR03162'
   'MAM02040e[e]' + 'MAM01924e[e]' <=> 'MAM02039e[e]' + 'MAM01973e[e]' + 'MAM01923e[e]'  (cytosol)

2198. 'MAR03826'
   'MAM02040e[e]' + 'MAM01321e[e]' <=> 'MAM02039e[e]' + 'MAM01973e[e]' + 'MAM00766e[e]'  (cytosol)

2199. 'MAR06862'
   'MAM02039e[e]' + 'MAM03164e[e]' => 'MAM02039c[c]' + 'MAM03164c[c]'  (cytosol)

2200. 'MAR06863'
   'MAM01307e[e]' + 'MAM01365c[c]' + 'MAM02039e[e]' => 'MAM01307c[c]' + 'MAM01365e[e]' + 'MAM02039c[c]'  (cytosol)

2201. 'MAR06866'
   'MAM01383e[e]' + 'MAM02039e[e]' => 'MAM01383c[c]' + 'MAM02039c[c]'  (cytosol)

2202. 'MAR06871'
   'MAM02039e[e]' + 'MAM01423e[e]' => 'MAM01423c[c]' + 'MAM02039c[c]'  (cytosol)

2203. 'MAR06900'
   'MAM02039e[e]' + 'MAM03629e[e]' => 'MAM02039c[c]' + 'MAM03629c[c]'  (cytosol)

2204. 'MAR06913'
   'MAM02039e[e]' + 'MAM03630e[e]' => 'MAM02039c[c]' + 'MAM03630c[c]'  (cytosol)

2205. 'MAR06917'
   'MAM02039e[e]' + 'MAM03631e[e]' => 'MAM02039c[c]' + 'MAM03631c[c]'  (cytosol)

2206. 'MAR06915'
   'MAM02040c[c]' + 'MAM03631c[c]' <=> 'MAM01986c[c]' + 'MAM02880c[c]'  (cytosol)

2207. 'MAR05124'
   'MAM01986c[c]' <=> 'MAM01986m[m]'  (cytosol)

2208. 'MAR06898'
   'MAM02040c[c]' + 'MAM03621c[c]' <=> 2 'MAM01986c[c]'  (cytosol)

2209. 'MAR07193'
   'MAM02040c[c]' + 'MAM03896c[c]' <=> 'MAM01986c[c]' + 'MAM02770c[c]'  (cytosol)

2210. 'MAR10446'
   'MAM01986c[c]' + 'MAM04061c[c]' => 'MAM01597c[c]' + 'MAM02004c[c]'  (cytosol)

2211. 'MAR10452'
   'MAM01371c[c]' + 'MAM02004c[c]' + 'MAM02040c[c]' => 'MAM01285c[c]' + 'MAM02004e[e]' + 'MAM02039c[c]' + 'MAM02751c[c]'  (cytosol)

2212. 'MAR07811'
   'MAM01370e[e]' + 'MAM02519e[e]' + 'MAM02770c[c]' => 'MAM01370c[c]' + 'MAM02519c[c]' + 'MAM02770e[e]'  (cytosol)

2213. 'MAR08938'
   2 'MAM02519e[e]' + 'MAM02770e[e]' => 2 'MAM02519c[c]' + 'MAM02770c[c]'  (cytosol)

2214. 'MAR08731'
   'MAM02880c[c]' <=> 'MAM02880m[m]'  (cytosol)

2215. 'MAR03850'
   'MAM02880c[c]' <=> 'MAM02880x[x]'  (cytosol)

2216. 'MAR07148'
   'MAM02039e[e]' + 'MAM03714e[e]' => 'MAM02039c[c]' + 'MAM03714c[c]'  (cytosol)

2217. 'MAR07150'
   'MAM02039e[e]' + 'MAM03715e[e]' => 'MAM02039c[c]' + 'MAM03715c[c]'  (cytosol)

2218. 'MAR07149'
   'MAM02040c[c]' + 'MAM03715c[c]' <=> 2 'MAM02360c[c]'  (cytosol)

2219. 'MAR06892'
   'MAM01629e[e]' + 'MAM02360c[c]' => 'MAM01629c[c]' + 'MAM02360e[e]'  (cytosol)

2220. 'MAR09403'
   'MAM02360c[c]' + 'MAM02319e[e]' <=> 'MAM02319c[c]' + 'MAM02360e[e]'  (cytosol)

2221. 'MAR09274'
   'MAM02319e[e]' <=> 'MAM02319c[c]'  (cytosol)

2222. 'MAR09402'
   'MAM02724c[c]' + 'MAM02319e[e]' <=> 'MAM02319c[c]' + 'MAM02724e[e]'  (cytosol)

2223. 'MAR02643'
   'MAM02040e[e]' + 'MAM01348e[e]' <=> 'MAM02724e[e]' + 'MAM01347e[e]'  (cytosol)

2224. 'MAR07179'
   'MAM01442e[e]' + 2 'MAM02519e[e]' + 'MAM02724e[e]' => 'MAM01442c[c]' + 2 'MAM02519c[c]' + 'MAM02724c[c]'  (cytosol)

2225. 'MAR07189'
   'MAM01365c[c]' + 'MAM02039e[e]' + 'MAM02724e[e]' => 'MAM01365e[e]' + 'MAM02039c[c]' + 'MAM02724c[c]'  (cytosol)

2226. 'MAR07153'
   'MAM01365c[c]' + 'MAM02039e[e]' + 'MAM02471e[e]' => 'MAM01365e[e]' + 'MAM02039c[c]' + 'MAM02471c[c]'  (cytosol)

2227. 'MAR07154'
   'MAM02039e[e]' + 'MAM02586e[e]' => 'MAM02039c[c]' + 'MAM02586c[c]'  (cytosol)

2228. 'MAR04989'
   'MAM02586c[c]' <=> 'MAM02586e[e]'  (cytosol)

2229. 'MAR07192'
   'MAM02039e[e]' + 'MAM03896e[e]' => 'MAM02039c[c]' + 'MAM03896c[c]'  (cytosol)

2230. 'MAR07589'
   'MAM02039e[e]' + 'MAM02961e[e]' => 'MAM02039c[c]' + 'MAM02961c[c]'  (cytosol)

2231. 'MAR04342'
   'MAM02040e[e]' + 'MAM02161e[e]' => 'MAM02039e[e]' + 'MAM02167e[e]' + 'MAM02751e[e]'  (cytosol)

2232. 'MAR08474'
   'MAM01371e[e]' + 2 'MAM02040e[e]' => 'MAM01334e[e]' + 2 'MAM02039e[e]' + 2 'MAM02751e[e]'  (cytosol)

2233. 'MAR08487'
   'MAM02040e[e]' + 'MAM03114e[e]' => 'MAM02751e[e]' + 'MAM03123e[e]'  (cytosol)

2234. 'MAR05035'
   'MAM03123c[c]' <=> 'MAM03123e[e]'  (cytosol)

2235. 'MAR06351'
   'MAM02519e[e]' + 'MAM03123e[e]' => 'MAM02519c[c]' + 'MAM03123c[c]'  (cytosol)

2236. 'MAR05301'
   'MAM02034c[c]' + 'MAM03123c[c]' => 'MAM01948c[c]' + 'MAM02039c[c]' + 'MAM03114c[c]'  (cytosol)

2237. 'MAR08461'
   'MAM01643c[c]' + 'MAM01948c[c]' <=> 'MAM01644c[c]' + 'MAM02034c[c]'  (cytosol)

2238. 'MAR08456'
   'MAM01643c[c]' + 'MAM03106c[c]' <=> 'MAM01644c[c]' + 'MAM03130c[c]'  (cytosol)

2239. 'MAR09824'
   'MAM01644e[e]' <=> 'MAM01644c[c]'  (cytosol)

2240. 'MAR04947'
   'MAM03130c[c]' <=> 'MAM03130e[e]'  (cytosol)

2241. 'MAR07871'
   'MAM01643c[c]' + 'MAM03106c[c]' <=> 'MAM01645c[c]' + 'MAM03114c[c]'  (cytosol)

2242. 'MAR07873'
   'MAM01680c[c]' + 'MAM03106c[c]' <=> 'MAM01688c[c]' + 'MAM03114c[c]'  (cytosol)

2243. 'MAR07204'
   'MAM03109c[c]' + 'MAM03114g[g]' <=> 'MAM03109g[g]' + 'MAM03114c[c]'  (cytosol)

2244. 'MAR07205'
   'MAM01906g[g]' + 'MAM03109g[g]' => 'MAM00762g[g]' + 'MAM02039g[g]' + 'MAM03106g[g]'  (cytosol)

2245. 'MAR07206'
   'MAM00762g[g]' + 'MAM03110g[g]' => 'MAM01568g[g]' + 'MAM02039g[g]' + 'MAM03106g[g]'  (cytosol)

2246. 'MAR07491'
   'MAM01568g[g]' + 2 'MAM02682g[g]' => 'MAM01518g[g]' + 2 'MAM02039g[g]' + 2 'MAM02681g[g]'  (cytosol)

2247. 'MAR07492'
   'MAM01518g[g]' + 2 'MAM02682g[g]' => 'MAM01563g[g]' + 2 'MAM02039g[g]' + 2 'MAM02681g[g]'  (cytosol)

2248. 'MAR07493'
   'MAM01563g[g]' + 'MAM03109g[g]' => 'MAM01564g[g]' + 'MAM02039g[g]' + 'MAM03106g[g]'  (cytosol)

2249. 'MAR07494'
   'MAM01564g[g]' + 'MAM03111g[g]' => 'MAM01565g[g]' + 'MAM02039g[g]' + 'MAM03106g[g]'  (cytosol)

2250. 'MAR07551'
   'MAM01565g[g]' + 'MAM02682g[g]' => 'MAM01566g[g]' + 'MAM02039g[g]' + 'MAM02681g[g]'  (cytosol)

2251. 'MAR07553'
   'MAM01566g[g]' + 'MAM02682g[g]' => 'MAM01554g[g]' + 'MAM02039g[g]' + 'MAM02681g[g]'  (cytosol)

2252. 'MAR07552'
   'MAM01565g[g]' + 'MAM02682g[g]' => 'MAM01567g[g]' + 'MAM02039g[g]' + 'MAM02681g[g]'  (cytosol)

2253. 'MAR07495'
   'MAM01518g[g]' + 'MAM03109g[g]' => 'MAM01515g[g]' + 'MAM02039g[g]' + 'MAM03106g[g]'  (cytosol)

2254. 'MAR07496'
   'MAM01515g[g]' + 'MAM03111g[g]' => 'MAM01516g[g]' + 'MAM02039g[g]' + 'MAM03106g[g]'  (cytosol)

2255. 'MAR07497'
   'MAM01516g[g]' => 'MAM01530g[g]'  (cytosol)

2256. 'MAR07509'
   'MAM01530g[g]' + 'MAM02682g[g]' => 'MAM01531g[g]' + 'MAM02039g[g]' + 'MAM02681g[g]'  (cytosol)

2257. 'MAR07510'
   'MAM01531g[g]' + 'MAM02682g[g]' => 'MAM01525g[g]' + 'MAM02039g[g]' + 'MAM02681g[g]'  (cytosol)

2258. 'MAR07498'
   'MAM01516g[g]' + 'MAM02682g[g]' => 'MAM01517g[g]' + 'MAM02039g[g]' + 'MAM02681g[g]'  (cytosol)

2259. 'MAR07499'
   'MAM01517g[g]' => 'MAM01517e[e]'  (cytosol)

2260. 'MAR07500'
   'MAM01517e[e]' => 'MAM01517l[l]'  (cytosol)

2261. 'MAR07519'
   'MAM01568g[g]' + 2 'MAM02682g[g]' => 'MAM01532g[g]' + 2 'MAM02039g[g]' + 2 'MAM02681g[g]'  (cytosol)

2262. 'MAR07520'
   'MAM01532g[g]' + 'MAM03109g[g]' => 'MAM01540g[g]' + 'MAM02039g[g]' + 'MAM03106g[g]'  (cytosol)

2263. 'MAR07521'
   'MAM01540g[g]' + 'MAM03111g[g]' => 'MAM01541g[g]' + 'MAM02039g[g]' + 'MAM03106g[g]'  (cytosol)

2264. 'MAR07522'
   'MAM01541g[g]' + 'MAM02682g[g]' => 'MAM01533g[g]' + 'MAM02039g[g]' + 'MAM02681g[g]'  (cytosol)